Fatty acid biosynthesis in Corynebacterium diphtheriae (strain HC03)
Subsystem of Path2Models BMID000000141358, a genome-scale metabolic model of Corynebacterium diphtheriae (strain HC03). It holds 44 reactions and 7 genes.
The model assigns no subsystems; reactions are grouped by the KEGG pathway of their KEGG reaction, so a group may be only a fragment of its pathway. Arrows are two-way because the pipeline did not curate directions.

1. acetyl-CoA:[acyl-carrier-protein] S-acetyltransferase, EC 2.3.1.179, 2.3.1.180, 2.3.1.38, 2.3.1.41, 2.3.1.85, 2.3.1.86
   CoA + acetyl-[acyl-carrier protein] ⇌ acetyl-CoA(4-) + holo-[acyl-carrier protein]  (intracellular)
   Genes: CDHC03_1685 or CDHC03_1732
   KEGG R01624

2. Acyl-[acyl-carrier-protein]:malonyl-[acyl-carrier-protein] C-acyltransferase (decarboxylating), EC 2.3.1.179, 2.3.1.180, 2.3.1.41, 2.3.1.85, 2.3.1.86
   acetyl-[acyl-carrier protein] + carboxyacetyl-[acyl-carrier protein] ⇌ acetoacetyl-[acyl-carrier protein] + CO(2) + holo-[acyl-carrier protein]  (intracellular)
   Genes: CDHC03_1685 or CDHC03_1732
   KEGG R04355

3. butyryl-[acyl-carrier protein]:malonyl-[acyl-carrier-protein] C-acyltransferase (decarboxylating), EC 2.3.1.179, 2.3.1.180, 2.3.1.41, 2.3.1.85, 2.3.1.86
   CO(2) + 3-Oxohexanoyl-[acp] + holo-[acyl-carrier protein] ⇌ carboxyacetyl-[acyl-carrier protein] + Butyryl-[acp]  (intracellular)
   Genes: CDHC03_1732
   KEGG R04952

4. Butyryl-[acyl-carrier protein]:malonyl-CoA C-acyltransferase(decarboxylating, oxoacyl- and enoyl-reducing), EC 1.3.1.9, 2.3.1.86
   H(+) + NADH(2-) + But-2-enoyl-[acyl-carrier protein] ⇌ Butyryl-[acp] + NAD(+)  (intracellular)
   Genes: CDHC03_1732
   KEGG R04429

5. Butyryl-[acyl-carrier protein]:malonyl-CoA C-acyltransferase(decarboxylating, oxoacyl- and enoyl-reducing and thioester-hydrolysing), EC 1.3.1.10
   H(+) + But-2-enoyl-[acyl-carrier protein] + NADPH ⇌ Butyryl-[acp] + NADP(+)  (intracellular)
   Genes: CDHC03_1732
   KEGG R04430

6. (3R)-3-Hydroxybutanoyl-[acyl-carrier protein]:NADP+ oxidoreductase, EC 1.1.1.100, 2.3.1.85, 2.3.1.86
   H(+) + acetoacetyl-[acyl-carrier protein] + NADPH ⇌ NADP(+) + (3R)-3-Hydroxybutanoyl-[acyl-carrier protein]  (intracellular)
   Genes: CDHC03_1732
   KEGG R04533

7. (3R)-3-Hydroxybutanoyl-[acyl-carrier-protein] hydro-lyase, EC 4.2.1.58, 4.2.1.59
   H2O + But-2-enoyl-[acyl-carrier protein] ⇌ (3R)-3-Hydroxybutanoyl-[acyl-carrier protein]  (intracellular)
   Genes: CDHC03_1732
   KEGG R04428

8. (3R)-3-Hydroxyhexanoyl-[acyl-carrier-protein]:NADP+ oxidoreductase, EC 1.1.1.100, 2.3.1.85, 2.3.1.86
   H(+) + 3-Oxohexanoyl-[acp] + NADPH ⇌ (R)-3-Hydroxyhexanoyl-[acp] + NADP(+)  (intracellular)
   Genes: CDHC03_1732
   KEGG R04953

9. (3R)-3-Hydroxybutanoyl-[acyl-carrier-protein] hydro-lyase, EC 2.3.1.85, 2.3.1.86, 4.2.1.58, 4.2.1.59
   H2O + trans-Hex-2-enoyl-[acp] ⇌ (R)-3-Hydroxyhexanoyl-[acp]  (intracellular)
   Genes: CDHC03_1732
   KEGG R04954

10. (3R)-3-Hydroxyoctanoyl-[acyl-carrier-protein]:NADP+ oxidoreductase, EC 1.1.1.100, 2.3.1.85, 2.3.1.86
   H(+) + 3-Oxooctanoyl-[acp] + NADPH ⇌ (3R)-3-Hydroxyoctanoyl-[acyl-carrier protein] + NADP(+)  (intracellular)
   Genes: CDHC03_1732
   KEGG R04536

11. (3R)-3-Hydroxybutanoyl-[acyl-carrier-protein] hydro-lyase, EC 2.3.1.85, 2.3.1.86, 4.2.1.58, 4.2.1.59, 4.2.1.61
   H2O + trans-Oct-2-enoyl-[acp] ⇌ (3R)-3-Hydroxyoctanoyl-[acyl-carrier protein]  (intracellular)
   Genes: CDHC03_1732
   KEGG R04537

12. (3R)-3-Hydroxydecanoyl-[acyl-carrier-protein]:NADP+ oxidoreductase, EC 1.1.1.100, 2.3.1.85, 2.3.1.86
   H(+) + 3-Oxodecanoyl-[acp] + NADPH ⇌ (3R)-3-Hydroxydecanoyl-[acyl-carrier protein] + NADP(+)  (intracellular)
   Genes: CDHC03_1732
   KEGG R04534

13. (3R)-3-Hydroxybutanoyl-[acyl-carrier-protein] hydro-lyase, EC 2.3.1.85, 2.3.1.86, 4.2.1.58, 4.2.1.59, 4.2.1.60, 4.2.1.61
   H2O + trans-Dec-2-enoyl-[acp] ⇌ (3R)-3-Hydroxydecanoyl-[acyl-carrier protein]  (intracellular)
   Genes: CDHC03_1732
   KEGG R04535

14. (3R)-3-Hydroxytetradecanoyl-[acyl-carrier-protein]:NADP+ oxidoreductase, EC 1.1.1.100, 2.3.1.85, 2.3.1.86
   H(+) + 3-Oxotetradecanoyl-[acp] + NADPH ⇌ (3R)-3-Hydroxytetradecanoyl-[acyl-carrier protein] + NADP(+)  (intracellular)
   Genes: CDHC03_1732
   KEGG R04566

15. (3R)-3-Hydroxypalmitoyl-[acyl-carrier-protein] hydro-lyase, EC 2.3.1.85, 2.3.1.86, 4.2.1.59, 4.2.1.61
   H2O + trans-Tetradec-2-enoyl-[acp] ⇌ (3R)-3-Hydroxytetradecanoyl-[acyl-carrier protein]  (intracellular)
   Genes: CDHC03_1732
   KEGG R04568

16. (3R)-3-Hydroxypalmitoyl-[acyl-carrier-protein]:NADP+ oxidoreductase, EC 1.1.1.100, 2.3.1.85, 2.3.1.86
   H(+) + 3-oxopalmitoyl-[acyl-carrier protein] + NADPH ⇌ (3R)-3-Hydroxypalmitoyl-[acyl-carrier protein] + NADP(+)  (intracellular)
   Genes: CDHC03_1732
   KEGG R04543

17. (3R)-3-Hydroxypalmitoyl-[acyl-carrier-protein] hydro-lyase, EC 2.3.1.85, 2.3.1.86, 4.2.1.59, 4.2.1.61
   H2O + trans-Hexadec-2-enoyl-[acp] ⇌ (3R)-3-Hydroxypalmitoyl-[acyl-carrier protein]  (intracellular)
   Genes: CDHC03_1732
   KEGG R04544

18. (3R)-3-Hydroxydodecanoyl-[acyl-carrier-protein]:NADP+ oxidoreductase, EC 1.1.1.100, 2.3.1.85, 2.3.1.86
   H(+) + 3-Oxododecanoyl-[acp] + NADPH ⇌ (R)-3-Hydroxydodecanoyl-[acp] + NADP(+)  (intracellular)
   Genes: CDHC03_1732
   KEGG R04964

19. (3R)-3-Hydroxybutanoyl-[acyl-carrier-protein] hydro-lyase, EC 2.3.1.85, 2.3.1.86, 4.2.1.58, 4.2.1.59, 4.2.1.60, 4.2.1.61
   H2O + trans-Dodec-2-enoyl-[acp] ⇌ (R)-3-Hydroxydodecanoyl-[acp]  (intracellular)
   Genes: CDHC03_1732
   KEGG R04965

20. R07763, EC 1.1.1.100
   H(+) + 3-Oxostearoyl-[acp] + NADPH ⇌ 3-Hydroxyoctadecanoyl-[acp] + NADP(+)  (intracellular)
   Genes: CDHC03_1732
   KEGG R07763

21. R07764, EC 4.2.1.134
   H2O + (2E)-Octadecenoyl-[acp] ⇌ 3-Hydroxyoctadecanoyl-[acp]  (intracellular)
   Genes: CDHC03_1732
   KEGG R07764

22. Hexadecanoyl-[acyl-carrier protein:malonyl-CoA C-acyltransferase(decarboxylating, oxoacyl- and enoyl-reducing and thioester-hydrolysing), EC 1.3.1.10, 2.3.1.85
   H(+) + trans-Hexadec-2-enoyl-[acp] + NADPH ⇌ NADP(+) + palmitoyl-[acyl-carrier protein]  (intracellular)
   Genes: CDHC03_1732
   KEGG R04970

23. Hexadecanoyl-[acyl-carrier protein]:malonyl-CoA C-acyltransferase(decarboxylating, oxoacyl- and enoyl-reducing), EC 1.3.1.9, 2.3.1.86
   H(+) + NADH(2-) + trans-Hexadec-2-enoyl-[acp] ⇌ NAD(+) + palmitoyl-[acyl-carrier protein]  (intracellular)
   Genes: CDHC03_1732
   KEGG R04969

24. R07762, EC 2.3.1.179, 2.3.1.199, 2.3.1.41
   CO(2) + 3-Oxostearoyl-[acp] + holo-[acyl-carrier protein] ⇌ carboxyacetyl-[acyl-carrier protein] + palmitoyl-[acyl-carrier protein]  (intracellular)
   Genes: CDHC03_1732
   KEGG R07762

25. Oleoyl-[acyl-carrier protein] hydrolase, EC 2.3.1.85, 3.1.2.14
   H2O + palmitoyl-[acyl-carrier protein] ⇌ H(+) + palmitate + holo-[acyl-carrier protein]  (intracellular)
   Genes: CDHC03_1732
   KEGG R01706

26. hexanoyl-[acyl-carrier protein]:malonyl-[acyl-carrier-protein] C-acyltransferase (decarboxylating), EC 2.3.1.179, 2.3.1.180, 2.3.1.41, 2.3.1.85, 2.3.1.86
   CO(2) + 3-Oxooctanoyl-[acp] + holo-[acyl-carrier protein] ⇌ carboxyacetyl-[acyl-carrier protein] + Hexanoyl-[acp]  (intracellular)
   Genes: CDHC03_1732
   KEGG R04957

27. Hexanoyl-[acyl-carrier protein]:malonyl-CoA C-acyltransferase(decarboxylating, oxoacyl- and enoyl-reducing), EC 1.3.1.9, 2.3.1.86
   H(+) + NADH(2-) + trans-Hex-2-enoyl-[acp] ⇌ Hexanoyl-[acp] + NAD(+)  (intracellular)
   Genes: CDHC03_1732
   KEGG R04955

28. Hexanoyl-[acyl-carrier protein]:oxoacyl- and enoyl-reducing and thioester-hydrolysing), EC 1.3.1.10, 2.3.1.85
   H(+) + trans-Hex-2-enoyl-[acp] + NADPH ⇌ Hexanoyl-[acp] + NADP(+)  (intracellular)
   Genes: CDHC03_1732
   KEGG R04956

29. Tetradecanoyl-[acyl-carrier protein]:malonyl-CoA C-acyltransferase(decarboxylating, oxoacyl- and enoyl-reducing and thioester-hydrolysing), EC 1.3.1.10, 2.3.1.85
   H(+) + trans-Tetradec-2-enoyl-[acp] + NADPH ⇌ NADP(+) + myristoyl-[acyl-carrier protein]  (intracellular)
   Genes: CDHC03_1732
   KEGG R04967

30. Tetradecanoyl-[acyl-carrier protein]:malonyl-[acyl-carrier-protein] C-acyltransferase (decarboxylating), EC 2.3.1.179, 2.3.1.180, 2.3.1.41, 2.3.1.85, 2.3.1.86
   CO(2) + 3-oxopalmitoyl-[acyl-carrier protein] + holo-[acyl-carrier protein] ⇌ carboxyacetyl-[acyl-carrier protein] + myristoyl-[acyl-carrier protein]  (intracellular)
   Genes: CDHC03_1732
   KEGG R04968

31. Octanoyl-[acyl-carrier protein]:malonyl-[acyl-carrier-protein] C-acyltransferase (decarboxylating), EC 2.3.1.179, 2.3.1.180, 2.3.1.41, 2.3.1.85, 2.3.1.86
   CO(2) + 3-Oxodecanoyl-[acp] + holo-[acyl-carrier protein] ⇌ carboxyacetyl-[acyl-carrier protein] + octanoyl-[acyl-carrier protein]  (intracellular)
   Genes: CDHC03_1732
   KEGG R04960

32. Decanoyl-[acyl-carrier protein]:malonyl-[acyl-carrier-protein] C-acyltransferase (decarboxylating), EC 2.3.1.179, 2.3.1.180, 2.3.1.41, 2.3.1.85, 2.3.1.86
   CO(2) + 3-Oxododecanoyl-[acp] + holo-[acyl-carrier protein] ⇌ decanoyl-[acyl-carrier protein] + carboxyacetyl-[acyl-carrier protein]  (intracellular)
   Genes: CDHC03_1732
   KEGG R04963

33. Decanoyl-[acyl-carrier protein]:malonyl-CoA C-acyltransferase(decarboxylating, oxoacyl- and enoyl-reducing), EC 1.3.1.9, 2.3.1.86
   H(+) + NADH(2-) + trans-Dec-2-enoyl-[acp] ⇌ decanoyl-[acyl-carrier protein] + NAD(+)  (intracellular)
   Genes: CDHC03_1732
   KEGG R04961

34. Decanoyl-[acyl-carrier protein]:malonyl-CoA C-acyltransferase(decarboxylating, oxoacyl- and enoyl-reducing and thioester-hydrolysing), EC 1.3.1.10, 2.3.1.85
   H(+) + trans-Dec-2-enoyl-[acp] + NADPH ⇌ decanoyl-[acyl-carrier protein] + NADP(+)  (intracellular)
   Genes: CDHC03_1732
   KEGG R04962

35. Dodecanoyl-[acyl-carrier protein]: malonyl-CoA C-acyltransferase(decarboxylating, oxoacyl- and enoyl-reducing and thioester-hydrolysing), EC 1.3.1.10, 2.3.1.85
   H(+) + trans-Dodec-2-enoyl-[acp] + NADPH ⇌ NADP(+) + a dodecanoyl-[acp]  (intracellular)
   Genes: CDHC03_1732
   KEGG R04725

36. dodecanoyl-[acyl-carrier-protein]:malonyl-[acyl-carrier-protein] C-acyltransferase (decarboxylating), EC 2.3.1.179, 2.3.1.180, 2.3.1.41, 2.3.1.85, 2.3.1.86
   CO(2) + 3-Oxotetradecanoyl-[acp] + holo-[acyl-carrier protein] ⇌ carboxyacetyl-[acyl-carrier protein] + a dodecanoyl-[acp]  (intracellular)
   Genes: CDHC03_1732
   KEGG R04726

37. Dodecanoyl-[acyl-carrier protein]:malonyl-CoA C-acyltransferase(decarboxylating, oxoacyl- and enoyl-reducing), EC 1.3.1.9, 2.3.1.86
   H(+) + NADH(2-) + trans-Dodec-2-enoyl-[acp] ⇌ a dodecanoyl-[acp] + NAD(+)  (intracellular)
   Genes: CDHC03_1732
   KEGG R04724

38. Octanoyl-[acyl-carrier protein]:malonyl-CoA C-acyltransferase(decarboxylating, oxoacyl- and enoyl-reducing), EC 1.3.1.9, 2.3.1.86
   H(+) + NADH(2-) + trans-Oct-2-enoyl-[acp] ⇌ NAD(+) + octanoyl-[acyl-carrier protein]  (intracellular)
   Genes: CDHC03_1732
   KEGG R04958

39. Tetradecanoyl-[acyl-carrier protein]:malonyl-CoA C-acyltransferase(decarboxylating, oxoacyl- and enoyl-reducing), EC 1.3.1.9, 2.3.1.86
   H(+) + NADH(2-) + trans-Tetradec-2-enoyl-[acp] ⇌ myristoyl-[acyl-carrier protein] + NAD(+)  (intracellular)
   Genes: CDHC03_1732
   KEGG R04966

40. R07765, EC 1.3.1.93
   H(+) + NADH(2-) + (2E)-Octadecenoyl-[acp] ⇌ Octadecanoyl-[acyl-carrier protein] + NAD(+)  (intracellular)
   Genes: CDHC03_1732
   KEGG R07765

41. R08163, EC 3.1.2.14
   stearate + holo-[acyl-carrier protein] ⇌ Octadecanoyl-[acyl-carrier protein] + H2O  (intracellular)
   Genes: CDHC03_1732
   KEGG R08163

42. Octanoyl-[acyl-carrier protein]:malonyl-CoA C-acyltransferase(decarboxylating, oxoacyl- and enoyl-reducing and thioester-hydrolysing), EC 1.3.1.10, 2.3.1.85
   H(+) + trans-Oct-2-enoyl-[acp] + NADPH ⇌ NADP(+) + octanoyl-[acyl-carrier protein]  (intracellular)
   Genes: CDHC03_1732
   KEGG R04959

43. Palmitate:CoA ligase (AMP-forming), EC 6.2.1.12, 6.2.1.3
   diphosphate(3-) + AMP + palmitoyl-CoA ⇌ palmitate + CoA + ATP  (intracellular)
   Genes: CDHC03_0315 or CDHC03_0316 or CDHC03_1623
   KEGG R01280

44. Acetyl-CoA:carbon-dioxide ligase (ADP-forming), EC 6.4.1.2
   H(+) + malonyl-CoA(5-) + ADP + phosphate ⇌ acetyl-CoA(4-) + ATP + bicarbonate  (intracellular)
   Genes: CDHC03_0710 or CDHC03_0574
   KEGG R00742

Genes: CDHC03_1685, CDHC03_1732, CDHC03_0315, CDHC03_0316, CDHC03_1623, CDHC03_0710, CDHC03_0574